One subsystem of Path2Models BMID000000142317, a genome-scale metabolic model of Corynebacterium urealyticum DSM 7111: 2 reactions and 5 genes.
The model assigns no subsystems; reactions are grouped by the KEGG pathway of their KEGG reaction, so a group may be only a fragment of its pathway. Arrows are two-way because the pipeline did not curate directions.

1. (3S)-3-hydroxyacyl-CoA hydro-lyase, EC 4.2.1.17
   H2O + 2,3-didehydroadipoyl-CoA <-> 3-hydroxyadipyl-CoA  (intracellular)
   Genes: CU7111_1492 or CU7111_1534 or CU7111_0185
   KEGG R06942

2. (S)-3-hydroxyacyl-CoA:NAD+ oxidoreductase, EC 1.1.1.157, 1.1.1.35
   H(+) + NADH(2-) + 3-oxoadipyl-CoA(5-) <-> 3-hydroxyadipyl-CoA + NAD(+)  (intracellular)
   Genes: CU7111_0577 or CU7111_1327 or CU7111_0185
   KEGG R06941

Genes: CU7111_1492, CU7111_1534, CU7111_0185, CU7111_0577, CU7111_1327

Subsystem: Caprolactam degradation